Valine, leucine, and isoleucine metabolism in Acidaminococcus sp D21
Subsystem of AGORA2 Acidaminococcus sp D21, a genome-scale metabolic model of Acidaminococcus sp D21, version 2.01. It holds 23 reactions and 21 genes.

reaction | equation | compartment | EC | gene rule | PMID
(S)-2-methylbutanoyl-CoA:oxygen 2,3-oxidoreductase | 2 2-methylbutanoyl-CoA(4-) + O2 → 2 2-methylcrotonoyl-CoA(4-) + 2 H2O | cytosol | 1.3.8.1 | 563191.3.peg.1752 or 563191.3.peg.415 or 563191.3.peg.427 | -
acyl-CoA dehydrogenase (Isobutiryl-CoA) | 2 isobutyryl-CoA(4-) + O2 → 2 2-Methylprop-2-enoyl-CoA + 2 H2O | cytosol | 1.3.8.1 | 563191.3.peg.1752 or 563191.3.peg.415 or 563191.3.peg.427 | -
dihydroxy-acid dehydratase (2,3-dihydroxy-3-methylbutanoate) | (R)-2,3-Dihydroxy-3-methylbutanoate → 3-methyl-2-oxobutanoate + H2O | cytosol | 4.2.1.9 | 563191.3.2011.peg or 563191.3.706.peg or 563191.3.767.peg | -
3-methyl-2-oxobutanoate synthase | 3-Carboxy-3-hydroxy-4-methylpentanoate + CoA + H+ ⇌ 3-methyl-2-oxobutanoate + Acetyl-CoA + H2O | cytosol | 2.3.3.13, 4.1.3.12 | 563191.3.576.peg | -
Valine Transaminase | 2-Oxoglutarate + L-valine ⇌ 3-methyl-2-oxobutanoate + L-glutamate | cytosol | 2.6.1.42, 2.6.1.6 | 563191.3.595_18.peg | -
Isoleucine Transaminase | 2-Oxoglutarate + L-isoleucine ⇌ 3-methyl-2-oxopentanoate + L-glutamate | cytosol | 2.6.1.42 | 563191.3.595_18.peg | -
Leucine Transaminase | 2-Oxoglutarate + L-leucine ⇌ 4-methyl-2-oxopentanoate + L-glutamate | cytosol | 2.6.1.42, 2.6.1.6, 2.6.1.67 | 563191.3.595_18.peg | -
(2R,3S)-3-methylmalate:NAD+ oxidoreductase | D-erythro-3-Methylmalate + NAD+ → 2-Oxobutanoate + CO2 + NADH | cytosol | - | 563191.3.195.peg or 563191.3.573.peg | -
(S)-2-Aceto-2-hydroxybutanoate pyruvate-lyase (carboxylating) | 2-Oxobutanoate + Hydroxy ethyl Thiamin diphosphate ⇌ (S)-2-Aceto-2-hydroxybutanoate + Thiamine diphosphate | cytosol | 2.2.1.6 | 563191.3.2016_6.peg or 563191.3.2017_7.peg | -
(S)-2-Aceto-2-hydroxybutanoate isomerase | (S)-2-Aceto-2-hydroxybutanoate ⇌ (R)-3-Hydroxy-3-methyl-2-oxopentanoate | cytosol | 1.1.1.86, 5.4.99.3 | 563191.3.peg.2015 | -
(R)-2,3-Dihydroxy-3-methylpentanoate:NADP+ oxidoreductase | (R)-2,3-Dihydroxy-3-methylpentanoate + NADP+ ⇌ (R)-3-Hydroxy-3-methyl-2-oxopentanoate + H+ + NADPH | cytosol | 1.1.1.86 | 563191.3.peg.2015 | -
ketol-acid reductoisomerase (2-Acetolactate) | (S)-2-Aceto-2-hydroxybutanoate + H+ + NADPH ⇌ (R)-2,3-Dihydroxy-3-methylpentanoate + NADP+ | cytosol | 1.1.1.86 | 563191.3.2015.peg | -
Dihydroxy-acid dehydratase (2,3-dihydroxy-3-methylpentanoate) | (R)-2,3-Dihydroxy-3-methylpentanoate → 3-methyl-2-oxopentanoate + H2O | cytosol | 4.2.1.9 | 563191.3.2011.peg or 563191.3.706.peg or 563191.3.767.peg | -
pyruvatethiamin diphosphate acetaldehydetransferase | H+ + Pyruvate + Thiamine diphosphate → CO2 + Hydroxy ethyl Thiamin diphosphate | cytosol | 2.2.1.6 | 563191.3.peg.2016 and 563191.3.peg.2017 | -
2-Acetolactate pyruvate-lyase (carboxylating) | (S)-2-Acetolactate + Thiamine diphosphate ⇌ Hydroxy ethyl Thiamin diphosphate + Pyruvate | cytosol | 2.2.1.6 | 563191.3.2016_6.peg or 563191.3.2017_7.peg | -
3-isopropylmalate dehydrogenase (EC 1.1.1.85) | 3-Carboxy-2-hydroxy-4-methylpentanoate + NAD+ ⇌ 3-Carboxy-4-methyl-2-oxopentanoate + H+ + NADH | cytosol | 1.1.1.85 | 563191.3.195.peg or 563191.3.573.peg | -
2-Oxo-4-methyl-3-carboxypentanoate decarboxylation | 3-Carboxy-4-methyl-2-oxopentanoate + H+ → 4-methyl-2-oxopentanoate + CO2 | cytosol | 1.1.1.85 | - | -
3-isopropylmalate dehydratase | 3-Carboxy-2-hydroxy-4-methylpentanoate ⇌ 2-Isopropylmaleate + H2O | cytosol | 4.2.1.33 | 563191.3.574_16.peg or 563191.3.575_15.peg or 563191.3.839_15.peg | -
2-isopropylmalate hydratase | 2-Isopropylmaleate + H2O ⇌ 3-Carboxy-3-hydroxy-4-methylpentanoate | cytosol | 4.2.1.33 | 563191.3.574_16.peg or 563191.3.575_15.peg or 563191.3.839_15.peg | -
ketol-acid reductoisomerase (2,3-dihydroxy-3-methylbutanoate) | (R)-2,3-Dihydroxy-3-methylbutanoate + NADP+ ⇌ (S)-2-Acetolactate + H+ + NADPH | cytosol | 1.1.1.86 | 563191.3.2015.peg | -
(S)-2-Acetolactate isomerase | (S)-2-Acetolactate ⇌ 2-Oxo-3-hydroxyisovalerate | cytosol | 5.4.99.3, 1.1.1.86 | 563191.3.2015.peg | -
ketol-acid reductoisomerase (2,3-dihydroxy-3-methylbutanoate) | (R)-2,3-Dihydroxy-3-methylbutanoate + NADP+ ⇌ 2-Oxo-3-hydroxyisovalerate + H+ + NADPH | cytosol | 1.1.1.86 | 563191.3.2015.peg | -
2-Methylacetyl-CoA thiolase | 2-methylacetoacetyl-CoA(4-) + CoA → Acetyl-CoA + Propanoyl-CoA | cytosol | 2.3.1.16 | 563191.3.peg.1126 and 563191.3.peg.1751 | -

Genes: 563191.3.peg.2015, 563191.3.576.peg, 563191.3.2016_6.peg, 563191.3.2017_7.peg, 563191.3.peg.2016, 563191.3.peg.2017, 563191.3.peg.1752, 563191.3.peg.415, 563191.3.peg.427, 563191.3.2015.peg, 563191.3.2011.peg, 563191.3.706.peg, 563191.3.767.peg, 563191.3.595_18.peg, 563191.3.195.peg, 563191.3.573.peg, 563191.3.574_16.peg, 563191.3.575_15.peg, 563191.3.839_15.peg, 563191.3.peg.1126, 563191.3.peg.1751